One subsystem of Psychrobacter_sp_S38_bc33_testmultiplegenomes (TheMEMOLab/SalmonMicrobialGenomeAtlas_SMGA), a genome-scale metabolic model of an organism or community that the file does not name: 19 reactions and 6 genes.

1. Chorismate pyruvate lyase, EC 4.1.3.40
   chorismate → 4-hydroxybenzoate + Pyruvate  (cytosol)
   Genes: Psychrobacter_sp._S38_bc33__testmultiplegenomes.RAST.CDS.1457

2. Hydroxybenzoate octaprenyltransferase, EC 2.5.1.39
   4-hydroxybenzoate + all-trans-Octaprenyl diphosphate → 3-Octaprenyl-4-hydroxybenzoate + Diphosphate  (cytosol)
   Genes: Psychrobacter_sp._S38_bc33__testmultiplegenomes.RAST.CDS.578

3. Octaprenyl-hydroxybenzoate decarboxylase, EC 4.1.1.98
   3-Octaprenyl-4-hydroxybenzoate + H+ → 2-Octaprenylphenol + CO2  (cytosol)

4. R04987
   2-Octaprenylphenol + H+ + NADPH + O2 → 2-Octaprenyl-6-hydroxyphenol + H2O + NADP+  (cytosol)
   Genes: Psychrobacter_sp._S38_bc33__testmultiplegenomes.RAST.CDS.1775

5. 2-octaprenyl-6-hydroxyphenol methylase, EC 2.1.1.222
   2-Octaprenyl-6-hydroxyphenol + S-Adenosyl-L-methionine → 2-Octaprenyl-6-methoxyphenol + S-Adenosyl-L-homocysteine + H+  (cytosol)
   Genes: Psychrobacter_sp._S38_bc33__testmultiplegenomes.RAST.CDS.1243 or Psychrobacter_sp._S38_bc33__testmultiplegenomes.RAST.CDS.1243

6. 2-octaprenyl-6-methoxyphenol hydroxylase (anaerobic)
   2-Octaprenyl-6-methoxyphenol + 2 ATP + 3 H2O + NAD+ → 2-Octaprenyl-6-methoxy-1,4-benzoquinol + 2 ADP + 3 H+ + NADH + 2 phosphate  (cytosol)

7. 2-Octaprenyl-6-methoxy-benzoquinol methylase, EC 2.1.1.201
   2-Octaprenyl-6-methoxy-1,4-benzoquinol + S-Adenosyl-L-methionine → 2-Octaprenyl-3-methyl-6-methoxy- 1,4-benzoquinol + S-Adenosyl-L-homocysteine + H+  (cytosol)
   Genes: Psychrobacter_sp._S38_bc33__testmultiplegenomes.RAST.CDS.230

8. 2-Octaprenyl-3-methyl-6-methoxy-1,4-benzoquinol hydroxylase (anaerobic)
   2-Octaprenyl-3-methyl-6-methoxy- 1,4-benzoquinol + 2 ATP + 3 H2O + NAD+ → 2-Octaprenyl-3-methyl-5-hydroxy-6-methoxy-1,4-benzoquinol + 2 ADP + 3 H+ + NADH + 2 phosphate  (cytosol)

9. 3-Dimethylubiquinonol 3-methyltransferase, EC 2.1.1.64
   2-Octaprenyl-3-methyl-5-hydroxy-6-methoxy-1,4-benzoquinol + S-Adenosyl-L-methionine → S-Adenosyl-L-homocysteine + H+ + Ubiquinol-8  (cytosol)
   Genes: Psychrobacter_sp._S38_bc33__testmultiplegenomes.RAST.CDS.1243

10. 3-demethylubiquinone-9 3-o-methyltransferase
   S-Adenosyl-L-methionine + 2-Octaprenyl-3-methyl-5-hydroxy-6-methoxy-1,4-benzoquinone ⇌ S-Adenosyl-L-homocysteine + Ubiquinone-8  (cytosol)
   Genes: Psychrobacter_sp._S38_bc33__testmultiplegenomes.RAST.CDS.1243 or Psychrobacter_sp._S38_bc33__testmultiplegenomes.RAST.CDS.1243

11. rxn03396
   2-Octaprenyl-6-methoxyphenol + NADPH + O2 → 2-Octaprenyl-6-methoxy-1,4-benzoquinone + H2O + H+ + NADP+  (cytosol)
   Genes: Psychrobacter_sp._S38_bc33__testmultiplegenomes.RAST.CDS.1774

12. 2-Octaprenylphenol hydroxylase (anaerobic)
   2-Octaprenylphenol + 2 ATP + 3 H2O + NAD+ → 2-Octaprenyl-6-hydroxyphenol + 2 ADP + 3 H+ + NADH + 2 phosphate  (cytosol)

13. 2 succinyl 6 hydroxy 2 4 cyclohexadiene 1 carboxylate synthase
   2-Oxoglutarate + H+ + Isochorismate ⇌ 2-Succinyl-6-hydroxy-2,4-cyclohexadiene-1-carboxylate + CO2 + Pyruvate  (cytosol)

14. O-succinylbenzoate-CoA synthase, EC 4.2.1.113
   2-Succinyl-6-hydroxy-2,4-cyclohexadiene-1-carboxylate → H2O + o-Succinylbenzoate  (cytosol)

15. o-succinylbenzoate-CoA ligase, EC 6.2.1.26
   ATP + CoA + o-Succinylbenzoate → AMP + Diphosphate + O-Succinylbenzoyl-CoA  (cytosol)

16. naphthoate synthase, EC 4.1.3.36
   O-Succinylbenzoyl-CoA → CoA + 1,4-Dihydroxy-2-naphthoate  (cytosol)

17. 1,4-dihydroxy-2-naphthoate octaprenyltransferase, EC 2.5.1.74
   1,4-Dihydroxy-2-naphthoate + H+ + all-trans-Octaprenyl diphosphate → 2-Demethylmenaquinol 8 + CO2 + Diphosphate  (cytosol)

18. S-adenosylmethione:2-demthylmenaquinole methyltransferase (menaquinone 8), EC 2.1.1.163
   2-Demethylmenaquinol 8 + S-Adenosyl-L-methionine → S-Adenosyl-L-homocysteine + H+ + Menaquinol 8  (cytosol)

19. isochorismate synthase, EC 5.4.4.2
   chorismate ⇌ Isochorismate  (cytosol)

Subsystem: Ubiquinone and other terpenoid-quinone biosynthesis